# Metabolic pathways - Oceanobacillus kimchii (part 4 of 4)
KEGG pathway okm01100
Organism: Oceanobacillus kimchii (Prokaryotes > Bacteria > Bacilli > Oceanobacillus)
The steps and any description are KEGG's general ones. This genome's genes are matched to them by orthology.
Only part of this genome's gene assignments is listed here.

[Further reactions]
- Prunasin <=> Amygdalin. Prunasin + D-Glucose <=> Amygdalin + H2O (R02985, EC 3.2.1.21). Catalysed by beta-glucosidase: ACN6MR_02670.
- Quercetin <=> Isoquercitrin. Isoquercitrin + H2O <=> Quercetin + beta-D-Glucose (R13065, EC 3.2.1.21). Catalysed by beta-glucosidase: ACN6MR_02670.
- Itaconate <=> Itaconyl-CoA. ATP + Itaconate + CoA <=> ADP + Orthophosphate + Itaconyl-CoA (R02404, EC 6.2.1.5). Catalysed by succinyl-CoA synthetase alpha subunit: sucD; succinyl-CoA synthetase beta subunit: sucC.
- Glycerone phosphate <=> Methylglyoxal. Glycerone phosphate <=> Methylglyoxal + Orthophosphate (R01016, EC 4.2.3.3). Catalysed by methylglyoxal synthase: mgsA (ACN6MR_08825).
- GTP <=> Guanosine 3'-diphosphate 5'-triphosphate. ATP + GTP <=> AMP + Guanosine 3'-diphosphate 5'-triphosphate (R00429, EC 2.7.6.5). Catalysed by GTP diphosphokinase / guanosine-3',5'-bis(diphosphate) 3'-diphosphatase: ACN6MR_10150.
- Guanosine 3',5'-bis(diphosphate) <=> GDP. Guanosine 3',5'-bis(diphosphate) + H2O <=> GDP + Diphosphate (R00336, EC 3.1.7.2). Catalysed by GTP diphosphokinase / guanosine-3',5'-bis(diphosphate) 3'-diphosphatase: ACN6MR_10150.
- GDP <=> GTP. GTP + Pyruvate <=> GDP + Phosphoenolpyruvate (R00430, EC 2.7.1.40). Catalysed by pyruvate kinase: pyk.
- Guanine <=> GMP. GMP + Diphosphate <=> Guanine + 5-Phospho-alpha-D-ribose 1-diphosphate (R01229, EC 2.4.2.8). Catalysed by hypoxanthine phosphoribosyltransferase: hpt (ACN6MR_18665).
- Xanthine <=> Xanthosine 5'-phosphate. Xanthosine 5'-phosphate + Diphosphate <=> Xanthine + 5-Phospho-alpha-D-ribose 1-diphosphate (R02142, EC 2.4.2.8). Catalysed by hypoxanthine phosphoribosyltransferase: hpt.
- Xanthosine <=> Xanthine. Xanthosine + Orthophosphate <=> Xanthine + alpha-D-Ribose 1-phosphate (R02297, EC 2.4.2.1). Catalysed by purine-nucleoside phosphorylase: deoD.
- Deoxyguanosine <=> Guanine. Deoxyguanosine + Orthophosphate <=> Guanine + 2-Deoxy-D-ribose 1-phosphate (R01969, EC 2.4.2.1). Catalysed by purine-nucleoside phosphorylase: deoD.
- Tetrahydrofolate <=> 10-Formyltetrahydrofolate. L-Methionyl-tRNA + 10-Formyltetrahydrofolate <=> Tetrahydrofolate + N-Formylmethionyl-tRNA (R03940, EC 2.1.2.9). Catalysed by methionyl-tRNA formyltransferase: fmt (ACN6MR_07455).
- Tetrahydrofolate <=> 5,10-Methenyltetrahydrofolate. 5'-Phosphoribosylglycinamide + 5,10-Methenyltetrahydrofolate + H2O <=> 5'-Phosphoribosyl-N-formylglycinamide + Tetrahydrofolate (R04326, EC 2.1.2.2). Catalysed by phosphoribosylglycinamide formyltransferase 1: purN.
- Adenosine <=> Adenine. Adenosine + Orthophosphate <=> Adenine + alpha-D-Ribose 1-phosphate (R01561, EC 2.4.2.1). Catalysed by purine-nucleoside phosphorylase: deoD.
- dATP <=> dADP. dATP + Pyruvate <=> dADP + Phosphoenolpyruvate (R01138, EC 2.7.1.40). Catalysed by pyruvate kinase: pyk.
- Deoxyadenosine <=> Adenine. Deoxyadenosine + Orthophosphate <=> Adenine + 2-Deoxy-D-ribose 1-phosphate (R02557, EC 2.4.2.1). Catalysed by purine-nucleoside phosphorylase: deoD.
- Hypoxanthine <=> Deoxyinosine. Deoxyinosine + Orthophosphate <=> Hypoxanthine + 2-Deoxy-D-ribose 1-phosphate (R02748, EC 2.4.2.1). Catalysed by purine-nucleoside phosphorylase: deoD.
- IMP <=> Hypoxanthine. IMP + Diphosphate <=> Hypoxanthine + 5-Phospho-alpha-D-ribose 1-diphosphate (R01132, EC 2.4.2.8). Catalysed by hypoxanthine phosphoribosyltransferase: hpt.
- IMP <=> GMP. IMP + Ammonia + NADP+ <=> GMP + NADPH + H+ (R01134, EC 1.7.1.7). Catalysed by GMP reductase: guaC (ACN6MR_06545).
- Dimethylallyl diphosphate <=> tRNA containing 6-isopentenyladenosine. Dimethylallyl diphosphate + tRNA adenine <=> Diphosphate + tRNA containing 6-isopentenyladenosine (R01122, EC 2.5.1.75). Catalysed by tRNA dimethylallyltransferase: miaA (ACN6MR_08110).
- alpha-D-Glucose <=> D-Fructose (R00878, EC 5.3.1.5). Catalysed by xylose isomerase: xylA (ACN6MR_16100).
- D-Fructose <=> D-Fructose 6-phosphate. ATP + D-Fructose <=> ADP + D-Fructose 6-phosphate (R00760, EC 2.7.1.4). Catalysed by fructokinase: ACN6MR_14075.
- D-Fructose 1-phosphate <=> Glycerone phosphate. D-Fructose 1-phosphate <=> Glycerone phosphate + D-Glyceraldehyde (R02568, EC 4.1.2.13). Catalysed by fructose-bisphosphate aldolase, class II: fba.
- D-Fructose 1-phosphate <=> D-Fructose 1,6-bisphosphate. ATP + D-Fructose 1-phosphate <=> ADP + D-Fructose 1,6-bisphosphate (R13203, EC 2.7.1.56). Catalysed by 1-phosphofructokinase: pfkB (ACN6MR_03685).
- alpha-D-Glucose 6-phosphate <=> alpha-D-Glucose. Protein N(pi)-phospho-L-histidine + D-Glucose <=> Protein histidine + alpha-D-Glucose 6-phosphate (R02738, EC 2.7.1.199). Catalysed by glucose PTS system EIICBA or EIICB component: ptsG (ACN6MR_09400).
- CMP <=> Cytidine. ATP + Cytidine <=> ADP + CMP (R00513, EC 2.7.1.48). Catalysed by uridine kinase: ACN6MR_00625.
- CMP <=> Cytidine. UTP + Cytidine <=> UDP + CMP (R00516). Catalysed by uridine kinase: ACN6MR_00625.
- CMP <=> Cytidine. GTP + Cytidine <=> GDP + CMP (R00517, EC 2.7.1.48). Catalysed by uridine kinase: ACN6MR_00625.
- CMP <=> Cytidine. dATP + Cytidine <=> dADP + CMP (R01548). Catalysed by uridine kinase: ACN6MR_00625.
- CMP <=> Cytidine. dGTP + Cytidine <=> dGDP + CMP (R02091). Catalysed by uridine kinase: ACN6MR_00625.
- CMP <=> Cytidine. dCTP + Cytidine <=> dCDP + CMP (R02371). Catalysed by uridine kinase: ACN6MR_00625.
- CMP <=> Cytidine. dUTP + Cytidine <=> dUDP + CMP (R02372). Catalysed by uridine kinase: ACN6MR_00625.
- CDP <=> CMP. ATP + CMP <=> ADP + CDP (R00512, EC 2.7.4.25). Catalysed by CMP/dCMP kinase: cmk (ACN6MR_09005).
- dCTP <=> dUTP. dCTP + H2O <=> dUTP + Ammonia (R02325, EC 3.5.4.13). Catalysed by dCTP deaminase: dcd (ACN6MR_17895).
- dUDP <=> dUMP. ATP + dUMP <=> ADP + dUDP (R02098, EC 2.7.4.9). Catalysed by dTMP kinase: tmk.
- Glutaryl-CoA <=> Glutaconyl-1-CoA. Glutaryl-CoA + Acceptor <=> Glutaconyl-1-CoA + Reduced acceptor (R05579, EC 1.3.99.32). Catalysed by glutaryl-CoA dehydrogenase (non-decarboxylating): ACN6MR_03810.
- D-Lysine <=> 6-Amino-2-oxohexanoate. D-Lysine + 2-Oxo acid <=> 6-Amino-2-oxohexanoate + D-Amino acid (R02851, EC 2.6.1.21). Catalysed by D-alanine transaminase: dat.
- L-Serine <=> 5,10-Methylenetetrahydromethanopterin. L-Serine + 5,6,7,8-Tetrahydromethanopterin <=> 5,10-Methylenetetrahydromethanopterin + Glycine + H2O (R09099, EC 2.1.2.1). Catalysed by glycine hydroxymethyltransferase: glyA.
- Uroporphyrinogen I <=> Coproporphyrinogen I. Uroporphyrinogen I <=> Coproporphyrinogen I + 4 CO2 (R04972, EC 4.1.1.37). Catalysed by uroporphyrinogen decarboxylase: hemE.
- Heme <=> Heme O. Heme + H2O + trans,trans-Farnesyl diphosphate <=> Heme O + Diphosphate (R07411, EC 2.5.1.141). Catalysed by heme o synthase: cyoE (ACN6MR_07110).
- Hydroxyproline <=> L-1-Pyrroline-3-hydroxy-5-carboxylate. Hydroxyproline + NAD+ <=> L-1-Pyrroline-3-hydroxy-5-carboxylate + NADH + H+ (R03291, EC 1.5.1.2). Catalysed by pyrroline-5-carboxylate reductase: proC.
- Hydroxyproline <=> L-1-Pyrroline-3-hydroxy-5-carboxylate. Hydroxyproline + NADP+ <=> L-1-Pyrroline-3-hydroxy-5-carboxylate + NADPH + H+ (R03293, EC 1.5.1.2). Catalysed by pyrroline-5-carboxylate reductase: proC.
- alpha-D-Ribose 1-phosphate <=> D-Ribose 5-phosphate (R01057, EC 5.4.2.7). Catalysed by phosphopentomutase: deoB (ACN6MR_09210).
- UMP <=> Uracil. UMP + Diphosphate <=> Uracil + 5-Phospho-alpha-D-ribose 1-diphosphate (R00966, EC 2.4.2.9). Catalysed by uracil phosphoribosyltransferase: upp (ACN6MR_15415); pyrimidine operon attenuation protein / uracil phosphoribosyltransferase: pyrR (ACN6MR_07360).
- UMP <=> Uridine. UTP + Uridine <=> UDP + UMP (R00967). Catalysed by uridine kinase: ACN6MR_00625.
- UMP <=> Uridine. GTP + Uridine <=> GDP + UMP (R00968, EC 2.7.1.48). Catalysed by uridine kinase: ACN6MR_00625.
- UMP <=> Uridine. ITP + Uridine <=> IDP + UMP (R00970). Catalysed by uridine kinase: ACN6MR_00625.
- UMP <=> Uridine. dGTP + Uridine <=> dGDP + UMP (R01880). Catalysed by uridine kinase: ACN6MR_00625.
- UMP <=> Uridine. dTTP + Uridine <=> dTDP + UMP (R02097). Catalysed by uridine kinase: ACN6MR_00625.
- UMP <=> Uridine. dCTP + Uridine <=> dCDP + UMP (R02327). Catalysed by uridine kinase: ACN6MR_00625.
- UMP <=> Uridine. dUTP + Uridine <=> dUDP + UMP (R02332). Catalysed by uridine kinase: ACN6MR_00625.
- Thiamin diphosphate <=> Thiamin monophosphate. Thiamin diphosphate + H2O <=> Thiamin monophosphate + Orthophosphate (R00615, EC 3.6.1.-). Catalysed by ribosome biogenesis GTPase / thiamine phosphate phosphatase: rsgA.
- Links Menaquinol and Menaquinone. 2 Menaquinol + Oxygen + n H+ <=> 2 Menaquinone + 2 H2O + n H+ (R09492, EC 7.1.1.5). Catalysed by cytochrome aa3-600 menaquinol oxidase subunit IV: qoxD (ACN6MR_11360), qoxD (ACN6MR_20145).
- Menaquinone <=> Menaquinol. Menaquinone + H+ + NADH <=> Menaquinol + NAD+ (R02964, EC 1.6.5.2). Catalysed by NAD(P)H dehydrogenase (quinone): wrbA (ACN6MR_16015).
- UDP-N-acetylmuramoyl-L-alanyl-D-glutamyl-6-carboxy-L-lysyl-D-alanyl-D-alanine <=> Undecaprenyl-diphospho-N-acetylmuramoyl-L-alanyl-D-glutamyl-meso-2,6-diaminopimeloyl-D-alanyl-D-alanine. UDP-N-acetylmuramoyl-L-alanyl-D-glutamyl-6-carboxy-L-lysyl-D-alanyl-D-alanine + di-trans,poly-cis-Undecaprenyl phosphate <=> UMP + Undecaprenyl-diphospho-N-acetylmuramoyl-L-alanyl-D-glutamyl-meso-2,6-diaminopimeloyl-D-alanyl-D-alanine (R05630, EC 2.7.8.13). Catalysed by phospho-N-acetylmuramoyl-pentapeptide-transferase: mraY (ACN6MR_07265).
- Undecaprenyl-diphospho-N-acetylmuramoyl-L-alanyl-D-glutamyl-meso-2,6-diaminopimeloyl-D-alanyl-D-alanine <=> Undecaprenyl-diphospho-N-acetylmuramoyl-(N-acetylglucosamine)-L-alanyl-D-glutamyl-meso-2,6-diaminopimeloyl-D-alanyl-D-alanine. Undecaprenyl-diphospho-N-acetylmuramoyl-L-alanyl-D-glutamyl-meso-2,6-diaminopimeloyl-D-alanyl-D-alanine + UDP-N-acetyl-alpha-D-glucosamine <=> Undecaprenyl-diphospho-N-acetylmuramoyl-(N-acetylglucosamine)-L-alanyl-D-glutamyl-meso-2,6-diaminopimeloyl-D-alanyl-D-alanine + UDP (R05032, EC 2.4.1.227). Catalysed by UDP-N-acetylglucosamine--N-acetylmuramyl-(pentapeptide) pyrophosphoryl-undecaprenol N-acetylglucosamine transferase: ACN6MR_05235.
- Sucrose <=> D-Glucose + D-Fructose. Sucrose + H2O <=> D-Fructose + D-Glucose (R00801, EC 3.2.1.20). Catalysed by alpha-glucosidase: ACN6MR_13140.
- Cellobiose <=> D-Glucose. Cellobiose + H2O <=> 2 D-Glucose (R00306, EC 3.2.1.21). Catalysed by beta-glucosidase: ACN6MR_02670.
- Cellodextrin <=> Cellobiose. Cellodextrin + (n-2) H2O <=> (n-2) D-Glucose + Cellobiose (R02887, EC 3.2.1.21). Catalysed by beta-glucosidase: ACN6MR_02670.
- beta-D-Glucoside <=> D-Glucose. beta-D-Glucoside + H2O <=> D-Glucose + ROH (R03527, EC 3.2.1.21). Catalysed by beta-glucosidase: ACN6MR_02670.
- 5-Dehydro-4-deoxy-D-glucarate <=> 2,5-Dioxopentanoate. 5-Dehydro-4-deoxy-D-glucarate <=> 2,5-Dioxopentanoate + H2O + CO2 (R02279, EC 4.2.1.41). Catalysed by 5-dehydro-4-deoxyglucarate dehydratase: kdgD (ACN6MR_14650).
- L-Xylulose <=> L-Xylulose 1-phosphate. ATP + L-Xylulose <=> ADP + L-Xylulose 1-phosphate (R01902, EC 2.7.1.5). Catalysed by rhamnulokinase: rhaB (ACN6MR_01600).
- L-Xylulose 1-phosphate <=> Glycolaldehyde. L-Xylulose 1-phosphate <=> Glycerone phosphate + Glycolaldehyde (R01785, EC 4.1.2.19). Catalysed by rhamnulose-1-phosphate aldolase: rhaD (ACN6MR_01610).
- L-Arabinose <=> L-Ribulose (R01761, EC 5.3.1.4). Catalysed by L-arabinose isomerase: araA (ACN6MR_02750), araA (ACN6MR_14350).
- (Indol-3-yl)acetamide <=> Indole-3-acetate. (Indol-3-yl)acetamide + H2O <=> Indole-3-acetate + Ammonia (R03096, EC 3.5.1.4). Catalysed by amidase: ACN6MR_14815.
- L-Formylkynurenine <=> Formylanthranilate. L-Formylkynurenine + H2O <=> Formylanthranilate + L-Alanine (R03936, EC 3.7.1.3). Catalysed by kynureninase: kynU.
- Anthranilate <=> L-Kynurenine. L-Kynurenine + H2O <=> Anthranilate + L-Alanine (R00987, EC 3.7.1.3). Catalysed by kynureninase: kynU.
- 3-Hydroxyanthranilate <=> Cinnavalininate. 2 3-Hydroxyanthranilate + 4 Oxygen <=> Cinnavalininate + 2 Superoxide + 2 Hydrogen peroxide + 2 H+ (R02670, EC 1.11.1.6). Catalysed by catalase: ACN6MR_02320.
- Nicotinate D-ribonucleoside <=> Nicotinate. Nicotinate D-ribonucleoside + Orthophosphate <=> Nicotinate + alpha-D-Ribose 1-phosphate + H+ (R02295, EC 2.4.2.1). Catalysed by purine-nucleoside phosphorylase: deoD.
- dGDP <=> dGTP. dGTP + Pyruvate <=> dGDP + Phosphoenolpyruvate (R01858, EC 2.7.1.40). Catalysed by pyruvate kinase: pyk.
- dGDP <=> dGMP. ATP + dGMP <=> ADP + dGDP (R02090, EC 2.7.4.8). Catalysed by guanylate kinase: gmk.
- dCDP <=> dCMP. ATP + dCMP <=> ADP + dCDP (R01665, EC 2.7.4.25). Catalysed by CMP/dCMP kinase: cmk.
- L-Alanine <=> Pyruvate. L-Alanine + NAD+ + H2O <=> Pyruvate + Ammonia + NADH + H+ (R00396, EC 1.4.1.1). Catalysed by alanine dehydrogenase: ald (ACN6MR_11010), ald (ACN6MR_16685).
- L-Alanine <=> D-Alanine (R00401, EC 5.1.1.1). Catalysed by alanine racemase: alr (ACN6MR_16260), alr (ACN6MR_16690).
- 4-Guanidinobutanamide <=> 4-Guanidinobutanoate. 4-Guanidinobutanamide + H2O <=> 4-Guanidinobutanoate + Ammonia (R03180, EC 3.5.1.4). Catalysed by amidase: ACN6MR_14815.
- D-Arginine <=> 5-Guanidino-2-oxopentanoate. D-Arginine + 2-Oxo acid <=> 5-Guanidino-2-oxopentanoate + D-Amino acid (R02924, EC 2.6.1.21). Catalysed by D-alanine transaminase: dat.
- Indole <=> L-Tryptophan. L-Serine + Indole <=> L-Tryptophan + H2O (R00674, EC 4.2.1.20). Catalysed by tryptophan synthase alpha chain: trpA.
- Pyridoxamine phosphate <=> Pyridoxamine. ATP + Pyridoxamine <=> ADP + Pyridoxamine phosphate (R02493, EC 2.7.1.35). Catalysed by pyridoxine kinase: pdxK.
- D-Gluconic acid <=> 6-Phospho-D-gluconate. ATP + D-Gluconic acid <=> ADP + 6-Phospho-D-gluconate (R01737, EC 2.7.1.12). Catalysed by gluconokinase: gntK (ACN6MR_16480).
- O-Phospho-L-serine <=> L-Cysteine. O-Phospho-L-serine + Hydrogen sulfide <=> L-Cysteine + Orthophosphate (R07274, EC 2.5.1.47). Catalysed by cysteine synthase: cysK.
- 3-Oxopimeloyl-CoA <=> Glutaryl-CoA. 3-Oxopimeloyl-CoA + CoA <=> Glutaryl-CoA + Acetyl-CoA (R05586, EC 2.3.1.16). Catalysed by acetyl-CoA acyltransferase: ACN6MR_12350.
- Maltose <=> D-Glucose. Maltose + H2O <=> 2 D-Glucose (R00028, EC 3.2.1.20). Catalysed by alpha-glucosidase: ACN6MR_13140.
- Naringenin <=> Naringenin 7-O-beta-D-glucoside. Naringenin 7-O-beta-D-glucoside + H2O <=> Naringenin + beta-D-Glucose (R13081, EC 3.2.1.21). Catalysed by beta-glucosidase: ACN6MR_02670.
- (S)-4-Hydroxymandelonitrile <=> Dhurrin. Dhurrin + H2O <=> (S)-4-Hydroxymandelonitrile + beta-D-Glucose (R10035, EC 3.2.1.21). Catalysed by beta-glucosidase: ACN6MR_02670.
- Propanoate <=> Propanoyl-CoA. ATP + Propanoate + CoA <=> AMP + Diphosphate + Propanoyl-CoA (R00925, EC 6.2.1.1). Catalysed by acetyl-CoA synthetase: mbcS, acsA.
- D-Tagatose 6-phosphate <=> D-Tagatose 1,6-bisphosphate. D-Tagatose 6-phosphate + ATP <=> D-Tagatose 1,6-bisphosphate + ADP (R03236, EC 2.7.1.11). Catalysed by 6-phosphofructokinase 1: pfkA.
- D-Tagatose 6-phosphate <=> D-Tagatose 1,6-bisphosphate. CTP + D-Tagatose 6-phosphate <=> CDP + D-Tagatose 1,6-bisphosphate (R03237, EC 2.7.1.11). Catalysed by 6-phosphofructokinase 1: pfkA.
- D-Tagatose 6-phosphate <=> D-Tagatose 1,6-bisphosphate. UTP + D-Tagatose 6-phosphate <=> UDP + D-Tagatose 1,6-bisphosphate (R03238, EC 2.7.1.11). Catalysed by 6-phosphofructokinase 1: pfkA.
- D-Tagatose 6-phosphate <=> D-Tagatose 1,6-bisphosphate. ITP + D-Tagatose 6-phosphate <=> IDP + D-Tagatose 1,6-bisphosphate (R03239, EC 2.7.1.11). Catalysed by 6-phosphofructokinase 1: pfkA.
- Glycerone <=> Glycerone phosphate. Phosphoenolpyruvate + Glycerone <=> Pyruvate + Glycerone phosphate (R01012, EC 2.7.1.121). Catalysed by phosphoenolpyruvate---glycerone phosphotransferase subunit DhaL: dhaL (ACN6MR_10535), dhaL (ACN6MR_12745); phosphoenolpyruvate---glycerone phosphotransferase subunit DhaM: dhaM (ACN6MR_12740).
- D-Galactose <=> D-Tagatose (R13545, EC 5.3.1.4). Catalysed by L-arabinose isomerase: araA.
- Lactose <=> alpha-D-Glucose + D-Galactose. Lactose + H2O <=> alpha-D-Glucose + D-Galactose (R01678, EC 3.2.1.23). Catalysed by evolved beta-galactosidase subunit alpha: ACN6MR_14610.
- sn-Glycerol 3-phosphate <=> Glycerol. ATP + Glycerol <=> ADP + sn-Glycerol 3-phosphate (R00847, EC 2.7.1.30). Catalysed by glycerol kinase: glpK (ACN6MR_12755).
- 1,2-Diacyl-sn-glycerol <=> Phosphatidate. ATP + 1,2-Diacyl-sn-glycerol <=> ADP + Phosphatidate (R02240, EC 2.7.1.107). Catalysed by diacylglycerol kinase (ATP): ACN6MR_09785; diacylglycerol kinase (ATP): ACN6MR_03310.
- N-Acetyl-D-glucosamine 6-phosphate <=> D-Glucosamine 6-phosphate. N-Acetyl-D-glucosamine 6-phosphate + H2O <=> D-Glucosamine 6-phosphate + Acetate (R02059, EC 3.5.1.25). Catalysed by N-acetylglucosamine-6-phosphate deacetylase: nagA (ACN6MR_15025).
- N-Acetyl-D-glucosamine 6-phosphate <=> N-Acetylmuramic acid 6-phosphate. (R)-Lactate + N-Acetyl-D-glucosamine 6-phosphate <=> N-Acetylmuramic acid 6-phosphate + H2O (R08555, EC 4.2.1.126). Catalysed by N-acetylmuramic acid 6-phosphate etherase: murQ (ACN6MR_02225).
- N-Acetylmuramate <=> N-Acetylmuramic acid 6-phosphate. ATP + N-Acetylmuramate <=> ADP + N-Acetylmuramic acid 6-phosphate (R13489, EC 2.7.1.-). Catalysed by N-acetylmuramate/N-acetylglucosamine kinase: ACN6MR_13135.
- CDP-diacylglycerol <=> Phosphatidylglycerophosphate. CDP-diacylglycerol + sn-Glycerol 3-phosphate <=> CMP + Phosphatidylglycerophosphate (R01801, EC 2.7.8.5). Catalysed by CDP-diacylglycerol---glycerol-3-phosphate 3-phosphatidyltransferase: pgsA (ACN6MR_08050).
- Cardiolipin <=> Phosphatidylglycerol. 2 Phosphatidylglycerol <=> Cardiolipin + Glycerol (R07390, EC 2.7.8.-). Catalysed by cardiolipin synthase A/B: cls (ACN6MR_15715).
- D-Ornithine <=> 5-Amino-2-oxopentanoic acid. D-Ornithine + 2-Oxo acid <=> 5-Amino-2-oxopentanoic acid + D-Amino acid (R02459, EC 2.6.1.21). Catalysed by D-alanine transaminase: dat.
- L-Asparagine <=> L-Aspartate. ATP + L-Aspartate + L-Glutamine + H2O <=> AMP + Diphosphate + L-Asparagine + L-Glutamate (R00578, EC 6.3.5.4). Catalysed by asparagine synthase (glutamine-hydrolysing): asnB (ACN6MR_13395).
- ITP <=> IDP. ITP + H2O <=> IDP + Orthophosphate (R00719, EC 3.6.1.73). Catalysed by inosine/xanthosine triphosphatase: ACN6MR_11270.
- ITP <=> IDP. ATP + IDP <=> ADP + ITP (R00722, EC 2.7.4.6). Catalysed by nucleoside-diphosphate kinase: ndk.
- D-Ribose <=> D-Ribose 5-phosphate. ATP + D-Ribose <=> ADP + D-Ribose 5-phosphate (R01051, EC 2.7.1.15). Catalysed by ribokinase: rbsK (ACN6MR_13235).
- Acyl-[acyl-carrier protein] <=> trans-2,3-Dehydroacyl-[acyl-carrier protein]. Acyl-[acyl-carrier protein] + NADP+ <=> trans-2,3-Dehydroacyl-[acyl-carrier protein] + NADPH + H+ (R01404, EC 1.3.1.10). Catalysed by enoyl-[acyl-carrier protein] reductase I: fabI.
- D-Xylose <=> D-Xylulose (R01432, EC 5.3.1.5). Catalysed by xylose isomerase: xylA.
- Butanoylphosphate <=> Butanoic acid. ATP + Butanoic acid <=> ADP + Butanoylphosphate (R01688, EC 2.7.2.7). Catalysed by butyrate kinase: buk (ACN6MR_09325).
- O-Acetyl-L-homoserine <=> L-Homoserine. Acetyl-CoA + L-Homoserine <=> CoA + O-Acetyl-L-homoserine (R01776, EC 2.3.1.31). Catalysed by homoserine O-succinyltransferase/O-acetyltransferase: metA.
- (S)-Lactaldehyde <=> (S)-Lactate. (S)-Lactaldehyde + NAD+ + H2O <=> (S)-Lactate + NADH + H+ (R01446, EC 1.2.1.22). Catalysed by lactaldehyde dehydrogenase / glycolaldehyde dehydrogenase: aldA.
- Nicotinamide-beta-riboside <=> Nicotinamide. Nicotinamide-beta-riboside + Orthophosphate <=> Nicotinamide + alpha-D-Ribose 1-phosphate (R02294, EC 2.4.2.1). Catalysed by purine-nucleoside phosphorylase: deoD.
- L-Rhamnulose <=> L-Rhamnulose 1-phosphate. ATP + L-Rhamnulose <=> ADP + L-Rhamnulose 1-phosphate (R03014, EC 2.7.1.5). Catalysed by rhamnulokinase: rhaB.
- L-Rhamnulose 1-phosphate <=> Glycerone phosphate. L-Rhamnulose 1-phosphate <=> Glycerone phosphate + (S)-Lactaldehyde (R02263, EC 4.1.2.19). Catalysed by rhamnulose-1-phosphate aldolase: rhaD.
- L-Rhamnonate <=> 2-Dehydro-3-deoxy-L-rhamnonate. L-Rhamnonate <=> 2-Dehydro-3-deoxy-L-rhamnonate + H2O (R03774, EC 4.2.1.90). Catalysed by L-rhamnonate dehydratase: rhmD (ACN6MR_14885).
- Deoxyuridine <=> Uracil. Deoxyuridine + Orthophosphate <=> Uracil + 2-Deoxy-D-ribose 1-phosphate (R02484, EC 2.4.2.1). Catalysed by purine-nucleoside phosphorylase: deoD.
- 2-Deoxy-D-ribose 1-phosphate <=> 2-Deoxy-D-ribose 5-phosphate (R02749, EC 5.4.2.7). Catalysed by phosphopentomutase: deoB.
- 2-Deoxy-D-ribose 5-phosphate <=> D-Glyceraldehyde 3-phosphate. 2-Deoxy-D-ribose 5-phosphate <=> D-Glyceraldehyde 3-phosphate + Acetaldehyde (R01066, EC 4.1.2.4). Catalysed by deoxyribose-phosphate aldolase: deoC (ACN6MR_09840), deoC (ACN6MR_14045).
- 2-Deoxy-D-ribose 5-phosphate <=> Deoxyribose. 2-Deoxy-D-ribose 5-phosphate + ADP <=> Deoxyribose + ATP (R02750, EC 2.7.1.15). Catalysed by ribokinase: rbsK.
- 3-Oxoacyl-[acyl-carrier protein] <=> (3R)-3-Hydroxyacyl-[acyl-carrier protein]. (3R)-3-Hydroxyacyl-[acyl-carrier protein] + NADP+ <=> 3-Oxoacyl-[acyl-carrier protein] + NADPH + H+ (R02767, EC 1.1.1.100). Catalysed by 3-oxoacyl-[acyl-carrier protein] reductase: fabG.
- UDP-N-acetylmuramoyl-L-alanine <=> UDP-N-acetylmuramoyl-L-alanyl-D-glutamate. ATP + UDP-N-acetylmuramoyl-L-alanine + D-Glutamate <=> ADP + Orthophosphate + UDP-N-acetylmuramoyl-L-alanyl-D-glutamate (R02783, EC 6.3.2.9). Catalysed by UDP-N-acetylmuramoylalanine--D-glutamate ligase: murD (ACN6MR_07270).
- UDPMurNAc(oyl-L-Ala-D-gamma-Glu-L-Lys-D-Ala-D-Ala) <=> MurAc(oyl-L-Ala-D-gamma-Glu-L-Lys-D-Ala-D-Ala)-diphospho-undecaprenol. UDPMurNAc(oyl-L-Ala-D-gamma-Glu-L-Lys-D-Ala-D-Ala) + di-trans,poly-cis-Undecaprenyl phosphate <=> UMP + MurAc(oyl-L-Ala-D-gamma-Glu-L-Lys-D-Ala-D-Ala)-diphospho-undecaprenol (R05629, EC 2.7.8.13). Catalysed by phospho-N-acetylmuramoyl-pentapeptide-transferase: mraY.
- MurAc(oyl-L-Ala-D-gamma-Glu-L-Lys-D-Ala-D-Ala)-diphospho-undecaprenol <=> Undecaprenyl-diphospho-N-acetylmuramoyl-(N-acetylglucosamine)-L-alanyl-gamma-D-glutamyl-L-lysyl-D-alanyl-D-alanine. MurAc(oyl-L-Ala-D-gamma-Glu-L-Lys-D-Ala-D-Ala)-diphospho-undecaprenol + UDP-N-acetyl-alpha-D-glucosamine <=> Undecaprenyl-diphospho-N-acetylmuramoyl-(N-acetylglucosamine)-L-alanyl-gamma-D-glutamyl-L-lysyl-D-alanyl-D-alanine + UDP (R05662, EC 2.4.1.227). Catalysed by UDP-N-acetylglucosamine--N-acetylmuramyl-(pentapeptide) pyrophosphoryl-undecaprenol N-acetylglucosamine transferase: ACN6MR_05235.
- Pantetheine <=> Pantetheine 4'-phosphate. ATP + Pantetheine <=> ADP + Pantetheine 4'-phosphate (R02971, EC 2.7.1.33). Catalysed by type II pantothenate kinase: coaW.
- Carbamate <=> Carbamoyl phosphate. ATP + Carbamate <=> ADP + Carbamoyl phosphate (R01395, EC 6.3.5.5). Catalysed by carbamoyl-phosphate synthase small subunit: ACN6MR_07375.
- D-Allose 6-phosphate <=> D-Allulose 6-phosphate (R09030, EC 5.3.1.6). Catalysed by ribose 5-phosphate isomerase B: rpiB.
- L-Selenocysteine <=> L-Alanine + Hydrogen selenide. L-Selenocysteine + Reduced acceptor <=> Hydrogen selenide + L-Alanine + Acceptor (R03599, EC 4.4.1.16). Catalysed by cysteine desulfurase / selenocysteine lyase: ACN6MR_12280.
- Phylloquinone <=> Phylloquinol. Phylloquinone + NADH + H+ <=> Phylloquinol + NAD+ (R03816, EC 1.6.5.2). Catalysed by NAD(P)H dehydrogenase (quinone): wrbA.
- Glutaminyl-tRNA <=> L-Glutamyl-tRNA(Gln). Glutaminyl-tRNA + L-Glutamate + Orthophosphate + ADP <=> L-Glutamyl-tRNA(Gln) + L-Glutamine + ATP + H2O (R03905, EC 6.3.5.7). Catalysed by aspartyl-tRNA(Asn)/glutamyl-tRNA(Gln) amidotransferase subunit B: gatB (ACN6MR_03305); aspartyl-tRNA(Asn)/glutamyl-tRNA(Gln) amidotransferase subunit C: gatC (ACN6MR_03295).
- L-Glutamyl-tRNA(Gln) <=> L-Glutamate. ATP + L-Glutamate + tRNA(Gln) <=> AMP + Diphosphate + L-Glutamyl-tRNA(Gln) (R03651, EC 6.1.1.24). Catalysed by nondiscriminating glutamyl-tRNA synthetase: gltX.
- 2-Methylbut-2-enoyl-CoA <=> (S)-2-Methylbutanoyl-CoA. (S)-2-Methylbutanoyl-CoA + Acceptor <=> 2-Methylbut-2-enoyl-CoA + Reduced acceptor (R03172, EC 1.3.8.1). Catalysed by butyryl-CoA dehydrogenase: ACN6MR_15535.
- Chloroacetic acid <=> Glycolate. Chloroacetic acid + H2O <=> Glycolate + Hydrochloric acid (R05287, EC 3.8.1.2). Catalysed by 2-haloacid dehalogenase: ACN6MR_17120.
- Linamarin <=> Acetone cyanohydrin. Linamarin + H2O <=> Acetone cyanohydrin + beta-D-Glucose (R10040, EC 3.2.1.21). Catalysed by beta-glucosidase: ACN6MR_02670.
- Acyl-[acyl-carrier protein] <=> Acyl phosphate. Acyl-[acyl-carrier protein] + Orthophosphate <=> Acyl phosphate + Acyl-carrier protein (R12240, EC 2.3.1.274). Catalysed by phosphate acyltransferase: plsX (ACN6MR_07535).
- Daidzin <=> Daidzein. Daidzin + H2O <=> Daidzein + beta-D-Glucose (R13051, EC 3.2.1.21). Catalysed by beta-glucosidase: ACN6MR_02670.
- Acyl-[acyl-carrier protein] + Malonyl-[acyl-carrier protein] <=> 3-Oxoacyl-[acyl-carrier protein] + CO2 + Acyl-carrier protein (R02768, EC 2.3.1.179). Catalysed by 3-oxoacyl-[acyl-carrier-protein] synthase II: fabF.

[Other genes on the map]
- atpB (ACN6MR_15400): F-type H+-transporting ATPase subunit a [K02108]
- atpF (ACN6MR_15390): F-type H+-transporting ATPase subunit b [K02109]
- atpE (ACN6MR_15395): F-type H+-transporting ATPase subunit c [K02110]
- atpA (ACN6MR_15380): F-type H+/Na+-transporting ATPase subunit alpha [K02111; EC 7.1.2.2, 7.2.2.1]
- atpD (ACN6MR_15370): F-type H+/Na+-transporting ATPase subunit beta [K02112; EC 7.1.2.2, 7.2.2.1]
- atpG (ACN6MR_15375): F-type H+-transporting ATPase subunit gamma [K02115]
- ctaD (ACN6MR_07120): cytochrome c oxidase subunit I [K02274; EC 7.1.1.9]
- ACN6MR_08715: b(o/a)3-type cytochrome-c oxidase subunit 1 [K02274; EC 7.1.1.9]
- coxB (ACN6MR_07115): cytochrome c oxidase subunit II [K02275; EC 7.1.1.9]
- ctaF (ACN6MR_07130): cytochrome c oxidase subunit IV [K02277; EC 7.1.1.9]
- qcrB (ACN6MR_08865): quinol---cytochrome c reductase cytochrome b subunit, bacillus type [K03887; EC 7.1.1.8]

[Modules complete in this genome]
- Lysine biosynthesis, DAP aminotransferase pathway, aspartate => lysine (M00527)
- Valine/isoleucine biosynthesis, pyruvate => valine / 2-oxobutanoate => isoleucine (M00019)
- Cysteine biosynthesis, serine => cysteine (M00021)
- Shikimate pathway, phosphoenolpyruvate + erythrose-4P => chorismate (M00022)
- Tryptophan biosynthesis, chorismate => tryptophan (M00023)
- Histidine biosynthesis, PRPP => histidine (M00026)
- De novo purine biosynthesis, PRPP + glutamine => IMP (M00048)
- Adenine ribonucleotide biosynthesis, IMP => ADP,ATP (M00049)
- Ectoine biosynthesis, aspartate => ectoine (M00033)
- Formaldehyde assimilation, ribulose monophosphate pathway (M00345)
- Citrate cycle, first carbon oxidation, oxaloacetate => 2-oxoglutarate (M00010)
- Citrate cycle, second carbon oxidation, 2-oxoglutarate => oxaloacetate (M00011)
- Glyoxylate cycle (M00012)
- Glycolysis, core module involving three-carbon compounds (M00002)
- Gluconeogenesis, oxaloacetate => fructose-6P (M00003)
- Glycolysis (Embden-Meyerhof pathway), glucose => pyruvate (M00001)
- Lysine biosynthesis, acetyl-DAP pathway, aspartate => lysine (M00525)
- Pentose phosphate pathway, non-oxidative phase, fructose-6P => ribose-5P (M00007)
- Coenzyme A biosynthesis, pantothenate => CoA (M00120)
- Assimilatory sulfate reduction, sulfate => H2S (M00176)
- Cytochrome bc1 complex respiratory unit (M00151)
- Cytochrome c oxidase, prokaryotes (M00155)
- UDP-Glc biosynthesis, Glc => UDP-Glc (M00549)
- Galactose degradation, Leloir pathway, galactose => alpha-D-glucose-1P (M00632)
- Cytochrome aa3-600 menaquinol oxidase (M00416)
- Isoleucine biosynthesis, threonine => 2-oxobutanoate => isoleucine (M00570)
- F-type ATPase, prokaryotes and chloroplasts (M00157)
- Phosphate acetyltransferase-acetate kinase pathway, acetyl-CoA => acetate (M00579)
- Pentose phosphate pathway, archaea, fructose-6P => ribose-5P (M00580)
- Leucine biosynthesis, 2-oxoisovalerate => 2-oxoisocaproate (M00432)
- Fatty acid biosynthesis, elongation (M00083)
- beta-Oxidation (M00087)
- Lipoic acid biosynthesis, animals and bacteria, octanoyl-ACP => dihydrolipoyl-H => dihydrolipoyl-E2 (M00883)
- UDP-GlcNAc biosynthesis, prokaryotes, Fru-6P => UDP-GlcNAc (M00909)
- Pyridoxal phosphate biosynthesis, R5P + glyceraldehyde-3P + glutamine => pyridoxal-P (M00916)
- Thiamine salvage pathway, HMP/HET => TMP (M00899)
- UDP-MurNAc biosynthesis, Fru-6P => UDP-MurNAc (M00995)
- PreQ1 biosynthesis, GTP => 7-Aminomethyl-7-deazaguanine (M00988)
- Methylcitrate cycle (M00982)
